Pathway: Alanine, aspartate and glutamate metabolism - Serratia sp. HRI
KEGG pathway serh00250
Organism: Serratia sp. HRI (Prokaryotes > Bacteria > Enterobacteria > Serratia)
The steps and any description are KEGG's general ones. This genome's genes are matched to them by orthology.
Only part of this genome's gene assignments is listed here.
Class: Metabolism > Amino acid metabolism

## GABA (gamma-Aminobutyrate) shunt (module M00027, partly present)
(1) L-Glutamate => 4-Aminobutanoate. Reaction R00261.
(2) 4-Aminobutanoate <=> Succinate semialdehyde. 4-Aminobutanoate + 2-Oxoglutarate <=> Succinate semialdehyde + L-Glutamate (R01648, EC 2.6.1.19). Catalysed by 4-aminobutyrate aminotransferase: GF111_16085; 4-aminobutyrate aminotransferase / (S)-3-amino-2-methylpropionate transaminase / 5-aminovalerate transaminase: GF111_07215.
(3) Succinate semialdehyde => Succinate. Succinate semialdehyde + NAD+ + H2O <=> Succinate + NADH + H+ (R00713, EC 1.2.1.16). Catalysed by succinate-semialdehyde dehydrogenase / glutarate-semialdehyde dehydrogenase: GF111_16090, GF111_17115, gabD (GF111_22400), GF111_25960. Alternatively: Succinate semialdehyde + NADP+ + H2O <=> Succinate + NADPH + H+ (R00714, EC 1.2.1.16, 1.2.1.79). Catalysed by succinate-semialdehyde dehydrogenase / glutarate-semialdehyde dehydrogenase: GF111_16090, GF111_17115, gabD, GF111_25960.

## Further reactions
* L-Glutamate <=> Ammonia + 2-Oxoglutarate. L-Glutamate + NAD+ + H2O <=> 2-Oxoglutarate + Ammonia + NADH + H+ (R00243, EC 1.4.1.3). Catalysed by glutamate dehydrogenase (NAD(P)+): GF111_26210.
* L-Glutamate <=> Ammonia + 2-Oxoglutarate. L-Glutamate + NADP+ + H2O <=> 2-Oxoglutarate + Ammonia + NADPH + H+ (R00248, EC 1.4.1.13, 1.4.1.3, 1.4.1.4). Catalysed by glutamate dehydrogenase (NAD(P)+): GF111_26210; glutamate dehydrogenase (NADP+): gdhA (GF111_13920); glutamate synthase (NADPH) large chain: gltB (GF111_15895); glutamate synthase (NADPH) small chain: GF111_15890.
* L-Glutamine + 2-Oxoglutarate => L-Glutamate. 2 L-Glutamate + NADP+ <=> L-Glutamine + 2-Oxoglutarate + NADPH + H+ (R00114, EC 1.4.1.13). Catalysed by glutamate synthase (NADPH) large chain: gltB; glutamate synthase (NADPH) small chain: GF111_15890.
* L-Glutamate => L-Glutamine. ATP + L-Glutamate + Ammonia <=> ADP + Orthophosphate + L-Glutamine (R00253, EC 6.3.1.2). Catalysed by glutamine synthetase: glnA (GF111_13165).
* L-Glutamine => Ammonia + L-Glutamate. L-Glutamine + H2O <=> L-Glutamate + Ammonia (R00256, EC 3.5.1.2, 6.3.5.5). Catalysed by glutaminase: glsB (GF111_16610); carbamoyl-phosphate synthase large subunit: carB (GF111_09505); carbamoyl-phosphate synthase small subunit: carA (GF111_09510).
* L-Glutamine => Carbamoyl phosphate. 2 ATP + L-Glutamine + HCO3- + H2O <=> 2 ADP + Orthophosphate + L-Glutamate + Carbamoyl phosphate (R00575, EC 6.3.5.5). Catalysed by carbamoyl-phosphate synthase large subunit: carB; carbamoyl-phosphate synthase small subunit: carA.
* 2-Oxoglutaramate => 2-Oxoglutarate. 2-Oxoglutaramate + H2O <=> 2-Oxoglutarate + Ammonia (R00269, EC 3.5.1.3). Catalysed by omega-amidase: GF111_08590.
* L-Glutamine => D-Glucosamine 6-phosphate. L-Glutamine + D-Fructose 6-phosphate <=> L-Glutamate + D-Glucosamine 6-phosphate (R00768, EC 2.6.1.16). Catalysed by glutamine---fructose-6-phosphate transaminase (isomerizing): glmS (GF111_12945).
* L-Glutamine => 5-Phosphoribosylamine. 5-Phosphoribosylamine + Diphosphate + L-Glutamate <=> L-Glutamine + 5-Phospho-alpha-D-ribose 1-diphosphate + H2O (R01072, EC 2.4.2.14). Catalysed by amidophosphoribosyltransferase: purF (GF111_20490).
* (S)-1-Pyrroline-5-carboxylate <=> L-Glutamate. (S)-1-Pyrroline-5-carboxylate + NAD+ + 2 H2O <=> L-Glutamate + NADH + H+ (R00707, EC 1.2.1.88). Catalysed by RHH-type transcriptional regulator, proline utilization regulon repressor / proline dehydrogenase / delta 1-pyrroline-5-carboxylate dehydrogenase: putA (GF111_23575).
* (S)-1-Pyrroline-5-carboxylate <=> L-Glutamate. (S)-1-Pyrroline-5-carboxylate + NADP+ + 2 H2O <=> L-Glutamate + NADPH + H+ (R00708, EC 1.2.1.88). Catalysed by RHH-type transcriptional regulator, proline utilization regulon repressor / proline dehydrogenase / delta 1-pyrroline-5-carboxylate dehydrogenase: putA.
* L-Alanine <=> Pyruvate. L-Alanine + 2-Oxoglutarate <=> Pyruvate + L-Glutamate (R00258, EC 2.6.1.2). Catalysed by alanine-synthesizing transaminase: GF111_20620.
* 2-Oxosuccinamate => Oxaloacetate. 2-Oxosuccinamate + H2O <=> Oxaloacetate + Ammonia (R00348, EC 3.5.1.3). Catalysed by omega-amidase: GF111_08590.
* L-Aspartate <=> Oxaloacetate. L-Aspartate + 2-Oxoglutarate <=> Oxaloacetate + L-Glutamate (R00355, EC 2.6.1.1). Catalysed by aspartate aminotransferase: GF111_03770.
* L-Aspartate => Oxaloacetate. L-Aspartate + H2O + Oxygen <=> Oxaloacetate + Ammonia + Hydrogen peroxide (R00357, EC 1.4.3.16). Catalysed by L-aspartate oxidase: nadB (GF111_18755).
* L-Aspartate => L-Asparagine. ATP + L-Aspartate + Ammonia <=> AMP + Diphosphate + L-Asparagine (R00483, EC 6.3.1.1). Catalysed by aspartate--ammonia ligase: asnA (GF111_13020).
* L-Asparagine => L-Aspartate. L-Asparagine + H2O <=> L-Aspartate + Ammonia (R00485, EC 3.5.1.1). Catalysed by L-asparaginase: ansB (GF111_03890), ansA (GF111_24590); L-asparaginase / beta-aspartyl-peptidase: GF111_04840.
* L-Aspartate => Fumarate. L-Aspartate <=> Fumarate + Ammonia (R00490, EC 4.3.1.1). Catalysed by aspartate ammonia-lyase: aspA (GF111_11285).
* L-Aspartate <=> L-Asparagine. ATP + L-Aspartate + L-Glutamine + H2O <=> AMP + Diphosphate + L-Asparagine + L-Glutamate (R00578, EC 6.3.5.4). Catalysed by asparagine synthase (glutamine-hydrolysing): asnB (GF111_06585).
* L-Aspartate => N6-(1,2-Dicarboxyethyl)-AMP. GTP + IMP + L-Aspartate <=> GDP + Orthophosphate + N6-(1,2-Dicarboxyethyl)-AMP (R01135, EC 6.3.4.4). Catalysed by adenylosuccinate synthase: GF111_11110.
* N6-(1,2-Dicarboxyethyl)-AMP => Fumarate. N6-(1,2-Dicarboxyethyl)-AMP <=> Fumarate + AMP (R01083, EC 4.3.2.2). Catalysed by adenylosuccinate lyase: purB (GF111_02170).
* L-Aspartate => N-Carbamoyl-L-aspartate. Carbamoyl phosphate + L-Aspartate <=> Orthophosphate + N-Carbamoyl-L-aspartate (R01397, EC 2.1.3.2). Catalysed by aspartate carbamoyltransferase catalytic subunit: pyrB (GF111_10550); aspartate carbamoyltransferase regulatory subunit: pyrI (GF111_10555).
* L-Aspartate => N-(L-Arginino)succinate. ATP + L-Citrulline + L-Aspartate <=> AMP + Diphosphate + N-(L-Arginino)succinate (R01954, EC 6.3.4.5). Catalysed by argininosuccinate synthase: GF111_13615.
* N-(L-Arginino)succinate => Fumarate. N-(L-Arginino)succinate <=> Fumarate + L-Arginine (R01086, EC 4.3.2.1). Catalysed by argininosuccinate lyase: argH (GF111_13620).
